One subsystem of Achromobacter xylosoxidans PCF1_G1423 (cristalzucsd/Achromobacter_xylosoxidans), a genome-scale metabolic model of Achromobacter xylosoxidans: 22 reactions and 45 genes.
The model file names no subsystems; reactions are grouped by the subsystem or pathway that their identifiers have in BiGG, VMH, KEGG or MetaCyc, so a group may be only a fragment of its pathway.

- Phosphoenolpyruvate + D-Erythrose 4-phosphate + H2O -> Phosphate + 2-Dehydro-3-deoxy-D-arabino-heptonate 7-phosphate in the cytoplasm. 3-deoxy-D-arabino-heptulosonate 7-phosphate synthetase (EC 2.5.1.54), encoded by fig|222.448.peg.6436 or fig|222.448.peg.1213.
- 2-Dehydro-3-deoxy-D-arabino-heptonate 7-phosphate -> Phosphate + 3-Dehydroquinate in the cytoplasm. 3-dehydroquinate synthase (EC 4.2.3.4), encoded by fig|222.448.peg.4402.
- 3-Dehydroquinate -> 3-Dehydroshikimate + H2O in the cytoplasm. 3-dehydroquinate dehydratase, irreversible (EC 4.2.1.10), encoded by fig|222.448.peg.5261.
- H+ + 3-Dehydroshikimate + Nicotinamide adenine dinucleotide phosphate - reduced <-> Shikimate + Nicotinamide adenine dinucleotide phosphate in the cytoplasm. Shikimate dehydrogenase (EC 1.1.1.25, 1.1.1.282), encoded by fig|222.448.peg.5249 or fig|222.448.peg.5249 or fig|222.448.peg.2538 or fig|222.448.peg.3975.
- Shikimate + ATP -> H+ + ADP + Shikimate 5-phosphate in the cytoplasm. Shikimate kinase (EC 2.7.1.71), encoded by fig|222.448.peg.4403.
- Phosphoenolpyruvate + Shikimate 5-phosphate <-> Phosphate + 5-O-(1-Carboxyvinyl)-3-phosphoshikimate in the cytoplasm. 3-phosphoshikimate 1-carboxyvinyltransferase (EC 2.5.1.19), encoded by fig|222.448.peg.6236.
- 5-O-(1-Carboxyvinyl)-3-phosphoshikimate -> Phosphate + Chorismate in the cytoplasm. Chorismate synthase (EC 4.2.3.5), encoded by fig|222.448.peg.138.
- Chorismate + L-Glutamine -> H+ + L-Glutamate + Anthranilate + Pyruvate in the cytoplasm. Anthranilate synthase (EC 4.1.3.27), encoded by fig|222.448.peg.4974 and (fig|222.448.peg.4975 or fig|222.448.peg.4976 or fig|222.448.peg.4977).
- Anthranilate + 5-Phospho-alpha-D-ribose 1-diphosphate -> N-(5-Phospho-D-ribosyl)anthranilate + Diphosphate in the cytoplasm. Anthranilate phosphoribosyltransferase (EC 2.4.2.18), encoded by fig|222.448.peg.4973.
- N-(5-Phospho-D-ribosyl)anthranilate -> 1-(2-Carboxyphenylamino)-1-deoxy-D-ribulose 5-phosphate in the cytoplasm. Phosphoribosylanthranilate isomerase (irreversible) (EC 5.3.1.24), encoded by fig|222.448.peg.162.
- H+ + 1-(2-Carboxyphenylamino)-1-deoxy-D-ribulose 5-phosphate -> C'-(3-Indolyl)-glycerol 3-phosphate + H2O + CO2 in the cytoplasm. Indole-3-glycerol-phosphate synthase (EC 4.1.1.48), encoded by fig|222.448.peg.4972.
- C'-(3-Indolyl)-glycerol 3-phosphate -> Glyceraldehyde 3-phosphate + Indole in the cytoplasm. Tryptophan synthase (indoleglycerol phosphate) (EC 4.1.2.8, 4.2.1.20), encoded by (fig|222.448.peg.2002 or fig|222.448.peg.6043) and (fig|222.448.peg.6045 or fig|222.448.peg.2000).
- L-Tryptophan + H2O <-> Ammonium + Indole + Pyruvate in the cytoplasm. Tryptophanase (L-tryptophan) (EC 4.1.99.1), encoded by fig|222.448.peg.6295.
- L-Serine + Indole -> L-Tryptophan + H2O in the cytoplasm. Tryptophan synthase (indole) (EC 4.2.1.122, 4.2.1.20), encoded by (fig|222.448.peg.6043 or fig|222.448.peg.2002) and (fig|222.448.peg.6045 or fig|222.448.peg.2000).
- L-Serine + C'-(3-Indolyl)-glycerol 3-phosphate -> Glyceraldehyde 3-phosphate + L-Tryptophan + H2O in the cytoplasm. Tryptophan synthase (indoleglycerol phosphate) (EC 4.2.1.20), encoded by (fig|222.448.peg.6043 or fig|222.448.peg.2002) and (fig|222.448.peg.6045 or fig|222.448.peg.2000).
- 2-Oxoglutarate + L-Phenylalanine <-> Phenylpyruvate + L-Glutamate in the cytoplasm. Phenylalanine transaminase (EC 2.6.1.57, 2.6.1.5, 2.6.1.9, 2.6.1.1), encoded by fig|222.448.peg.4672 or fig|222.448.peg.5242 or fig|222.448.peg.5774 or fig|222.448.peg.348 or fig|222.448.peg.799 or fig|222.448.peg.910 or fig|222.448.peg.911 or fig|222.448.peg.1532 or fig|222.448.peg.1540 or fig|222.448.peg.2049 or fig|222.448.peg.2362 or fig|222.448.peg.2499 or fig|222.448.peg.2852 or fig|222.448.peg.2852 or fig|222.448.peg.4129 or fig|222.448.peg.4516 or fig|222.448.peg.6234 or fig|222.448.peg.2080 or fig|222.448.peg.4779 or fig|222.448.peg.91.
- 2-Oxoglutarate + L-Tyrosine <-> 3-(4-Hydroxyphenyl)pyruvate + L-Glutamate in the cytoplasm. Tyrosine transaminase (EC 2.6.1.57, 2.6.1.5, 2.6.1.9, 2.6.1.1), encoded by fig|222.448.peg.2080 or fig|222.448.peg.5741.
- H+ + Prephenate <-> Phenylpyruvate + H2O + CO2 in the cytoplasm. Prephenate dehydratase (EC 4.2.1.91, 4.2.1.51), encoded by fig|222.448.peg.1904.
- Chorismate -> Prephenate in the cytoplasm. Chorismate mutase (EC 5.4.99.5), encoded by fig|222.448.peg.6232.
- Nicotinamide adenine dinucleotide + Prephenate -> 3-(4-Hydroxyphenyl)pyruvate + Nicotinamide adenine dinucleotide - reduced + CO2 in the cytoplasm. Prephenate dehydrogenase (EC 1.3.1.12), encoded by fig|222.448.peg.6235.
- Nicotinamide adenine dinucleotide phosphate + Quinate -> 2 H+ + 3-Dehydroquinate + Nicotinamide adenine dinucleotide phosphate - reduced in the cytoplasm. Quinate dehydrogenase (NADP), encoded by fig|222.448.peg.3975.
- Nicotinamide adenine dinucleotide + Quinate -> 2 H+ + 3-Dehydroquinate + Nicotinamide adenine dinucleotide - reduced in the cytoplasm. Quinate dehydrogenase (EC 1.1.1.24, 1.1.1.282), encoded by fig|222.448.peg.3975.

Subsystem: Tyrosine, Tryptophan, and Phenylalanine Metabolism